One subsystem of blankName (saracardoso/Metabolic_Models), a genome-scale metabolic model of Homo sapiens: 75 reactions and 53 genes.

reaction | equation | compartment | EC | gene rule | PMID
MAR02472 | H+ + linolenoyl-CoA + NADPH + O2 → (6Z,9Z,12Z,15Z)-octadecatetraenoyl-CoA + 2 H2O + NADP+ | cytosol | 1.14.19.- | FADS2 or FADS1 or FADS3 | -
MAR02475 | (6Z,9Z,12Z,15Z)-octadecatetraenoyl-CoA + H+ + malonyl-CoA → 3-keto-eicosa-8,11,14,17-all-cis-tetraenoyl-CoA + CO2 + CoA | cytosol | 2.3.1.199 | ELOVL5 or ELOVL1 or ELOVL4 or ELOVL3 or ELOVL7 or ELOVL6 or ELOVL2 | 10970790, 10970790
MAR02478 | 3-keto-eicosa-8,11,14,17-all-cis-tetraenoyl-CoA + H+ + NADPH → 3(S)-hydroxy-all-cis-8,11,14,17-eicosatetraenoyl-CoA + NADP+ | cytosol | 1.1.1.330 | HSD17B12 | 10970790, 10970790
MAR02480 | 3(S)-hydroxy-all-cis-8,11,14,17-eicosatetraenoyl-CoA → eicosa-(2E,8Z,11Z,14Z,17Z)-pentaenoyl-CoA + H2O | cytosol | 4.2.1.134 | HACD3 or HIGD2A or HACD1 or HACD4 or HACD2 | 10970790, 10970790
MAR02482 | eicosa-(2E,8Z,11Z,14Z,17Z)-pentaenoyl-CoA + H+ + NADPH → (8Z,11Z,14Z,17Z)-eicosatetraenoyl-CoA + NADP+ | cytosol | 1.3.1.93 | TECR or TECRL | 10970790, 10970790
MAR02484 | (8Z,11Z,14Z,17Z)-eicosatetraenoyl-CoA + H+ + NADPH + O2 → (5Z,8Z,11Z,14Z,17Z)-eicosapentaenoyl-CoA + 2 H2O + NADP+ | cytosol | 1.14.19.- | FADS2 or FADS1 or FADS3 | - Closed in the default model.
MAR02486 | (5Z,8Z,11Z,14Z,17Z)-eicosapentaenoyl-CoA + H+ + malonyl-CoA → 3-oxo-docosa-7,10,13,16,19-all-cis-pentaenoyl-CoA + CO2 + CoA | cytosol | 2.3.1.199 | ELOVL5 or ELOVL1 or ELOVL4 or ELOVL3 or ELOVL7 or ELOVL6 or ELOVL2 | 10970790, 10970790
MAR02489 | 3-oxo-docosa-7,10,13,16,19-all-cis-pentaenoyl-CoA + H+ + NADPH → 3(S)-hydroxy-docosa-7,10,13,16,19-all-cis-pentaenoyl-CoA + NADP+ | cytosol | 1.1.1.330 | HSD17B12 | 10970790, 10970790
MAR02491 | 3(S)-hydroxy-docosa-7,10,13,16,19-all-cis-pentaenoyl-CoA → 2-trans-7,10,13,16,19-all-cis-docosahexaenoyl-CoA + H2O | cytosol | 4.2.1.134 | HACD3 or HIGD2A or HACD1 or HACD4 or HACD2 | 10970790, 10970790
MAR02493 | 2-trans-7,10,13,16,19-all-cis-docosahexaenoyl-CoA + H+ + NADPH → (7Z,10Z,13Z,16Z,19Z)-docosapentaenoyl-CoA + NADP+ | cytosol | 1.3.1.93 | TECR or TECRL | 10970790, 10970790
MAR02495 | (7Z,10Z,13Z,16Z,19Z)-docosapentaenoyl-CoA + H+ + NADPH + O2 → (4Z,7Z,10Z,13Z,16Z,19Z)-docosahexaenoyl-CoA + 2 H2O + NADP+ | cytosol | - | - | - Closed in the default model.
MAR02497 | (7Z,10Z,13Z,16Z,19Z)-docosapentaenoyl-CoA + H+ + malonyl-CoA → 3-oxo-tetracosa-9,12,15,18,21-all-cis-pentaenoyl-CoA + CO2 + CoA | cytosol | 2.3.1.199 | ELOVL5 or ELOVL1 or ELOVL4 or ELOVL3 or ELOVL7 or ELOVL6 or ELOVL2 | 10970790, 10970790
MAR02499 | 3-oxo-tetracosa-9,12,15,18,21-all-cis-pentaenoyl-CoA + H+ + NADPH → 3(S)-hydroxy-tetracosa-9,12,15,18,21-all-cis-pentaenoyl-CoA + NADP+ | cytosol | 1.1.1.330 | HSD17B12 | 10970790, 10970790
MAR02501 | 3(S)-hydroxy-tetracosa-9,12,15,18,21-all-cis-pentaenoyl-CoA → 2-trans-9,12,15,18,21-all-cis-tetracosahexaenoyl-CoA + H2O | cytosol | 4.2.1.134 | HACD3 or HIGD2A or HACD1 or HACD4 or HACD2 | 10970790, 10970790
MAR02503 | 2-trans-9,12,15,18,21-all-cis-tetracosahexaenoyl-CoA + H+ + NADPH → (9Z,12Z,15Z,18Z,21Z)-tetracosapentaenoyl-CoA + NADP+ | cytosol | 1.3.1.93 | TECR or TECRL | 10970790, 10970790
MAR02505 | (9Z,12Z,15Z,18Z,21Z)-tetracosapentaenoyl-CoA + H+ + NADH + O2 → (6Z,9Z,12Z,15Z,18Z,21Z)-tetracosahexaenoyl-CoA + 2 H2O + NAD+ | cytosol | 1.14.19.3 | FADS2 or FADS1 or FADS3 | -
MAR02515 | (8Z,11Z,14Z,17Z)-eicosatetraenoyl-CoA + H+ + malonyl-CoA → 3-oxo-docosa-10,13,16,19-all-cis-tetraenoyl-CoA + CO2 + CoA | cytosol | 2.3.1.199 | ELOVL5 or ELOVL1 or ELOVL4 or ELOVL3 or ELOVL7 or ELOVL6 or ELOVL2 | 10970790, 10970790
MAR02516 | 3-oxo-docosa-10,13,16,19-all-cis-tetraenoyl-CoA + H+ + NADPH → 3(S)-hydroxy-docosa-10,13,16,19-all-cis-tetraenoyl-CoA + NADP+ | cytosol | 1.1.1.330 | HSD17B12 | 10970790, 10970790
MAR02518 | 3(S)-hydroxy-docosa-10,13,16,19-all-cis-tetraenoyl-CoA → H2O + trans,cis,cis,cis,cis-2,10,13,16,19-docosapentaenoyl-CoA | cytosol | 4.2.1.134 | HACD3 or HIGD2A or HACD1 or HACD4 or HACD2 | 10970790, 10970790
MAR02520 | H+ + NADPH + trans,cis,cis,cis,cis-2,10,13,16,19-docosapentaenoyl-CoA → 10,13,16,19-docosatetraenoyl-CoA + NADP+ | cytosol | 1.3.1.93 | TECR or TECRL | 10970790, 10970790
MAR02522 | 10,13,16,19-docosatetraenoyl-CoA + H+ + malonyl-CoA → 3-oxo-tetracosa-12,15,18,21-all-cis-tetraenoyl-CoA + CO2 + CoA | cytosol | 2.3.1.199 | ELOVL5 or ELOVL1 or ELOVL4 or ELOVL3 or ELOVL7 or ELOVL6 or ELOVL2 | 10970790, 10970790
MAR02524 | 3-oxo-tetracosa-12,15,18,21-all-cis-tetraenoyl-CoA + H+ + NADPH → 3(S)-hydroxy-tetracosa-12,15,18,21-all-cis-tetraenoyl-CoA + NADP+ | cytosol | 1.1.1.330 | HSD17B12 | 10970790, 10970790
MAR02526 | 3(S)-hydroxy-tetracosa-12,15,18,21-all-cis-tetraenoyl-CoA → H2O + trans,cis,cis,cis,cis-2,12,15,18,21-tetracosapentaenoyl-CoA | cytosol | 4.2.1.134 | HACD3 or HIGD2A or HACD1 or HACD4 or HACD2 | 10970790, 10970790
MAR02528 | H+ + NADPH + trans,cis,cis,cis,cis-2,12,15,18,21-tetracosapentaenoyl-CoA → 12,15,18,21-tetracosatetraenoyl-CoA + NADP+ | cytosol | 1.3.1.93 | TECR or TECRL | 10970790, 10970790
MAR02510 | (6Z,9Z,12Z,15Z,18Z,21Z)-tetracosahexaenoyl-CoA + O2 → delta2-THA-CoA + H2O2 | peroxisome | 1.3.3.6 | ACOX3 or ACOX1 | 11734209, 11734209
MAR02511 | delta2-THA-CoA + H2O → 3-hydroxy-THA-CoA | peroxisome | 4.2.1.17 | HADHA and EHHADH and ECI1 and ECI2 | 11734209, 11734209
MAR02512 | 3-hydroxy-THA-CoA + NAD+ → 3-keto-THA-CoA + H+ + NADH | peroxisome | 1.1.1.35, 1.1.1.211 | ACAA1 and EHHADH and HSD17B4 | 11734209, 11734209
MAR02513 | 3-keto-THA-CoA + CoA → (4Z,7Z,10Z,13Z,16Z,19Z)-docosahexaenoyl-CoA + acetyl-CoA | peroxisome | 2.3.1.16 | ACAA1 and MYO5B | 11734209, 11734209
MAR02530 | H+ + linolenoyl-CoA + malonyl-CoA → 3-oxoeicosa-cis,cis,cis-11,14,17-trienoyl-CoA + CO2 + CoA | cytosol | 2.3.1.199 | ELOVL5 or ELOVL1 or ELOVL4 or ELOVL3 or ELOVL7 or ELOVL6 or ELOVL2 | 10970790, 10970790
MAR02533 | 3-oxoeicosa-cis,cis,cis-11,14,17-trienoyl-CoA + H+ + NADPH → (3S)-hydroxy-eicosa-cis,cis,cis-11,14,17-trienoyl-CoA + NADP+ | cytosol | 1.1.1.330 | HSD17B12 | 10970790, 10970790
MAR02535 | (3S)-hydroxy-eicosa-cis,cis,cis-11,14,17-trienoyl-CoA → H2O + trans,cis,cis,cis-2,11,14,17-eicosatetraenoyl-CoA | cytosol | 4.2.1.134 | HACD3 or HIGD2A or HACD1 or HACD4 or HACD2 | 10970790, 10970790
MAR02537 | H+ + NADPH + trans,cis,cis,cis-2,11,14,17-eicosatetraenoyl-CoA → (11Z,14Z,17Z)-eicosatrienoyl-CoA + NADP+ | cytosol | 1.3.1.93 | TECR or TECRL | 10970790, 10970790
MAR02540 | (11Z,14Z,17Z)-eicosatrienoyl-CoA + H+ + malonyl-CoA → 3-oxo-docosa-13,16,19-all-cis-trienoyl-CoA + CO2 + CoA | cytosol | 2.3.1.199 | ELOVL5 or ELOVL1 or ELOVL4 or ELOVL3 or ELOVL7 or ELOVL6 or ELOVL2 | 10970790, 10970790
MAR02541 | 3-oxo-docosa-13,16,19-all-cis-trienoyl-CoA + H+ + NADPH → 3(S)-hydroxy-docosa-13,16,19-all-cis-trienoyl-CoA + NADP+ | cytosol | 1.1.1.330 | HSD17B12 | 10970790, 10970790
MAR02542 | 3(S)-hydroxy-docosa-13,16,19-all-cis-trienoyl-CoA → H2O + trans,cis,cis,cis-2,13,16,19-docosatetraenoyl-CoA | cytosol | 4.2.1.134 | HACD3 or HIGD2A or HACD1 or HACD4 or HACD2 | 10970790, 10970790
MAR02543 | H+ + NADPH + trans,cis,cis,cis-2,13,16,19-docosatetraenoyl-CoA → 13,16,19-docosatrienoyl-CoA + NADP+ | cytosol | 1.3.1.93 | TECR or TECRL | 10970790, 10970790
MAR02544 | EPA + O2 → 5(S)-HpEPE | cytosol | 1.13.11.34 | ALOX5 | 10617998
MAR02545 | 5(S)-HEPE + H2O ⇌ 5(S)-HpEPE + 2 H+ | cytosol | - | - | 6330066
MAR02549 | 5(S)-HpEPE ⇌ H2O + leukotriene A5 | cytosol | - | - | 8847485
MAR02550 | H2O + leukotriene A5 → 5,12-dihydroxy-(6E)-LTB5 | cytosol | - | - | 8847485
MAR02551 | H2O + leukotriene A5 ⇌ leukotriene B5 | cytosol | 3.3.2.6 | LTA4H | 6330066, 6096400
MAR02553 | H+ + leukotriene B5 + NADPH + O2 → 20-hydroxy-LTB5 + H2O + NADP+ | cytosol | 1.14.13.30 | CYP4F11 or CYP4F22 or CYP4F2 or CYP4F8 or CYP4F3 | 8847485
MAR02552 | GSH + leukotriene A5 ⇌ leukotriene C5 | cytosol | 4.4.1.20 | LTC4S | 6096400, 6330066
MAR02556 | H2O + leukotriene C5 ⇌ glutamate + leukotriene D5 | cytosol | 2.3.2.2 | GGT5 or GGT1 or GGTLC2 or GGT7 or GGT2P or GGT6 or GGTLC3 | 6096400, 6330066
MAR02546 | 5(S)-HEPE + NADP+ ⇌ 5-oxo-EPE + H+ + NADPH | cytosol | 1.1.1.184 | DHRS4 or CBR1 or CBR3 | 8847485
MAR02548 | 5(S)-HEPE + NADP+ ⇌ 5-oxo-EPE + H+ + NADPH | peroxisome | 1.1.1.184 | DHRS4 or CBR1 or CBR3 | 8847485
MAR02555 | H+ + leukotriene B5 + NADPH + O2 → 20-hydroxy-LTB5 + H2O + NADP+ | endoplasmic reticulum | 1.14.13.30 | CYP4F11 or CYP4F22 or CYP4F2 or CYP4F8 or CYP4F3 | 8847485
MAR02557 | EPA + O2 → 15(R)-HpEPE | cytosol | 1.14.99.1 | PTGS2 or PTGS1 | 11034610
MAR02558 | 15(R)-HpEPE → 15(S)-HpEPE | cytosol | - | - | -
MAR02559 | 15(S)-HEPE + H2O ⇌ 15(S)-HpEPE + 2 H+ | cytosol | - | - | 11034610
MAR02560 | 15(R)-HEPE + H2O ⇌ 15(R)-HpEPE + 2 H+ | cytosol | - | - | -
MAR02561 | 15(R)-HEPE + O2 → 5(S),6(S)-epoxy-15(R)-HEPE + H2O | cytosol | 1.13.11.34 | ALOX5 | -
MAR02562 | 5(S),6(S)-epoxy-15(R)-HEPE + H2O → 15-epi-lipoxin B5 | cytosol | 3.3.2.9, 3.3.2.10 | EPHX2 or EPHX1 | 11034610
MAR02563 | 5(S),6(S)-epoxy-15(R)-HEPE + H2O → 15-epi-lipoxin A5 | cytosol | 3.3.2.9, 3.3.2.10 | EPHX2 or EPHX1 | 11034610
MAR02565 | EPA + O2 → 5(S)-HpEPE | nucleus | 1.13.11.34 | ALOX5 | 10617998
MAR02566 | EPA + O2 → 15(R)-HpEPE | nucleus | 1.14.99.1 | PTGS2 or PTGS1 | 11034610
MAR02567 | 15(R)-HEPE + H2O ⇌ 15(R)-HpEPE + 2 H+ | nucleus | - | - | -
MAR02568 | 15(R)-HEPE + O2 → 5(S),6(S)-epoxy-15(R)-HEPE + H2O | nucleus | 1.13.11.34 | ALOX5 | 11034610
MAR02570 | EPA + O2 → 15(R)-HpEPE | endoplasmic reticulum | 1.14.99.1 | PTGS2 or PTGS1 | 11034610
MAR02571 | 15(R)-HEPE + H2O ⇌ 15(R)-HpEPE + 2 H+ | endoplasmic reticulum | - | - | -
MAR02572 | 15(R)-HEPE + O2 → 5(S),6(S)-epoxy-15(R)-HEPE + H2O | endoplasmic reticulum | 1.13.11.34 | ALOX5 | 11034610
MAR02573 | 5(S),6(S)-epoxy-15(R)-HEPE + H2O → 15-epi-lipoxin A5 | endoplasmic reticulum | 3.3.2.9, 3.3.2.10 | EPHX2 or EPHX1 | 11034610
MAR02574 | 5(S),6(S)-epoxy-15(R)-HEPE + H2O → 15-epi-lipoxin B5 | endoplasmic reticulum | 3.3.2.9, 3.3.2.10 | EPHX2 or EPHX1 | 11034610
MAR02576 | EPA + O2 → 15(R)-HpEPE | peroxisome | 1.14.99.1 | PTGS2 or PTGS1 | 11034610
MAR02577 | 15(R)-HEPE + H2O ⇌ 15(R)-HpEPE + 2 H+ | peroxisome | - | - | -
MAR02578 | 15(R)-HEPE + O2 → 5(S),6(S)-epoxy-15(R)-HEPE + H2O | peroxisome | 1.13.11.34 | ALOX5 | -
MAR02579 | 5(S),6(S)-epoxy-15(R)-HEPE + H2O → 15-epi-lipoxin A5 | peroxisome | 3.3.2.9, 3.3.2.10 | EPHX2 or EPHX1 | 11034610
MAR02580 | 5(S),6(S)-epoxy-15(R)-HEPE + H2O → 15-epi-lipoxin B5 | peroxisome | 3.3.2.9, 3.3.2.10 | EPHX2 or EPHX1 | 11034610
MAR02581 | EPA + H+ + NADPH + 2 O2 → H2O + NADP+ + PGH3 | cytosol | 1.14.99.1 | PTGS2 or PTGS1 or TBCB | -
MAR02583 | PGH3 ⇌ prostaglandin E3 | cytosol | 5.3.99.3 | PTGES3 or PTGES2 or PTGES | 12234478
MAR02582 | EPA + H+ + NADPH + 2 O2 → H2O + NADP+ + PGH3 | nucleus | 1.14.99.1 | PTGS2 or PTGS1 or TBCB | - Closed in the default model.
MAR02584 | PGH3 → prostaglandin E3 | nucleus | 5.3.99.3 | PTGES3 or PTGES2 or PTGES | 12234478 Closed in the default model.
MAR02586 | (18R)-HEPE + O2 → 5,6-epoxy,(18R)-HEPE + H2O | cytosol | 1.13.11.34 | ALOX5 | -
MAR02587 | 5,12,18R-TriHEPE ⇌ 5,6-epoxy,(18R)-HEPE + H2O | cytosol | - | - | 11034610
MAR02588 | (18R)-hydroxy-(5Z,8Z,11Z,14Z,16E)-eicosapentaenoic acid + O2 ⇌ 5,6-epoxy,(18R)-HEPE + H2O | cytosol | 1.13.11.34 | ALOX5 | 11034610

Genes: FADS2, FADS1, FADS3, ELOVL5, ELOVL1, ELOVL4, ELOVL3, ELOVL7, ELOVL6, ELOVL2, HSD17B12, HACD3, HIGD2A, HACD1, HACD4, HACD2, TECR, TECRL, ACOX3, ACOX1, HADHA, EHHADH, ECI1, ECI2, ACAA1, HSD17B4, MYO5B, ALOX5, DHRS4, CBR1, CBR3, LTA4H, LTC4S, CYP4F11, CYP4F22, CYP4F2, CYP4F8, CYP4F3, GGT5, GGT1, GGTLC2, GGT7, GGT2P, GGT6, GGTLC3, PTGS2, PTGS1, EPHX2, EPHX1, TBCB, PTGES3, PTGES2, PTGES

Subsystem: Omega-3 fatty acid metabolism